One subsystem of GCA_040096145.1 (dienerlab/2026_strain_course), a genome-scale metabolic model of an organism or community that the file does not name: 8 reactions and 21 genes.

- H+ + L-Lysine → CO2 + Cadaverine in the cytosol. L-lysine carboxy-lyase (cadaverine-forming) (EC 4.1.1.18), encoded by JBBMFH010000001_1_207 or JBBMFH010000005_1_101 or JBBMFH010000016_1_36 or JBBMFH010000023_1_58. KEGG R00462; MetaNetX MNXR101256.
- 2 H+ + NADH + beta-Alanine ⇌ H2O + NAD + 3-Aminopropanal in the cytosol. 3-aminopropanal:NAD+ oxidoreductase (EC 1.2.1.3), encoded by JBBMFH010000007_1_132 or JBBMFH010000012_1_32 or JBBMFH010000012_1_91 or JBBMFH010000016_1_84 or JBBMFH010000017_1_39 or JBBMFH010000021_1_49 or JBBMFH010000024_1_24 or JBBMFH010000029_1_24 or JBBMFH010000029_1_8 or JBBMFH010000035_1_39 or JBBMFH010000042_1_10. KEGG R00904; MetaNetX MNXR95748.
- 2-Oxoglutarate + Putrescine → L-Glutamate + 4-Aminobutanal in the cytosol. putrescine:2-oxoglutarate aminotransferase (EC 2.6.1.82), encoded by JBBMFH010000001_1_206 or JBBMFH010000004_1_206 or JBBMFH010000028_1_36. KEGG R01155; MetaNetX MNXR103337.
- 2-Oxoglutarate + 5-Aminopentanoate ⇌ L-Glutamate + 5-Oxopentanoate in the cytosol. 5-Aminopentanoate:2-oxoglutarate aminotransferase (EC 2.6.1.48), encoded by JBBMFH010000001_1_206 or JBBMFH010000004_1_206 or JBBMFH010000014_1_86 or JBBMFH010000031_1_27. KEGG R02274; MetaNetX MNXR95904.
- H2O + NAD + 5-Oxopentanoate ⇌ 2 H+ + NADH + Glutarate in the cytosol. glutarate-semialdehyde:NAD+ oxidoreductase (EC 1.2.1.20), encoded by JBBMFH010000004_1_204 or JBBMFH010000007_1_132 or JBBMFH010000012_1_32 or JBBMFH010000012_1_91 or JBBMFH010000016_1_84 or JBBMFH010000017_1_39 or JBBMFH010000024_1_24 or JBBMFH010000029_1_24 or JBBMFH010000029_1_8 or JBBMFH010000035_1_39 or JBBMFH010000042_1_10. KEGG R02401; MetaNetX MNXR102248.
- H2O + NAD + 4-Aminobutanal → 2 H+ + NADH + GABA in the cytosol. 4-aminobutanal:NAD+ 1-oxidoreductase (EC 1.2.1.3), encoded by JBBMFH010000007_1_132 or JBBMFH010000012_1_32 or JBBMFH010000012_1_91 or JBBMFH010000016_1_84 or JBBMFH010000017_1_39 or JBBMFH010000021_1_49 or JBBMFH010000024_1_24 or JBBMFH010000029_1_24 or JBBMFH010000029_1_8 or JBBMFH010000035_1_39 or JBBMFH010000042_1_10. KEGG R02549; MetaNetX MNXR95191.
- 4-Aminobutanal ⇌ H2O + 1-Pyrroline in the cytosol. rxn05118 (EC 2.6.1.82), encoded by JBBMFH010000001_1_206 or JBBMFH010000004_1_206 or JBBMFH010000028_1_36. KEGG R07408; MetaNetX MNXR103470.
- 2 H2O + NAD + 1-Pyrroline → 2 H+ + NADH + GABA in the cytosol. 1-pyrroline dehydrogenase (EC 1.2.1.19), encoded by JBBMFH010000007_1_132 or JBBMFH010000012_1_32 or JBBMFH010000012_1_91 or JBBMFH010000016_1_84 or JBBMFH010000017_1_39 or JBBMFH010000024_1_24 or JBBMFH010000029_1_24 or JBBMFH010000029_1_8 or JBBMFH010000035_1_39 or JBBMFH010000042_1_10. MetaNetX MNXR114986.

Genes: JBBMFH010000001_1_207, JBBMFH010000005_1_101, JBBMFH010000016_1_36, JBBMFH010000023_1_58, JBBMFH010000007_1_132, JBBMFH010000012_1_32, JBBMFH010000012_1_91, JBBMFH010000016_1_84, JBBMFH010000017_1_39, JBBMFH010000021_1_49, JBBMFH010000024_1_24, JBBMFH010000029_1_24, JBBMFH010000029_1_8, JBBMFH010000035_1_39, JBBMFH010000042_1_10, JBBMFH010000001_1_206, JBBMFH010000004_1_206, JBBMFH010000028_1_36, JBBMFH010000014_1_86, JBBMFH010000031_1_27, JBBMFH010000004_1_204

Subsystem: L-lysine degradation I